Lipopolysaccharide biosynthesis in an organism or community that the file does not name
Subsystem of bin10.fa_assembly.RAST.mdl (vicru93/Community-scale-metabolic-modelling-in-AD), a genome-scale metabolic model of an organism or community that the file does not name. It holds 12 reactions and 15 genes.
The model file names no subsystems; reactions are grouped by the subsystem or pathway that their identifiers have in BiGG, VMH, KEGG or MetaCyc, so a group may be only a fragment of its pathway.

1. (R)-3-Hydroxytetradecanoly-[acyl-carrier-protein]:UDP-N-acetyl-glucosamine 3-O-(3-hydroxytetradecanoyl)transferase, EC 2.3.1.129
   UDP-N-acetylglucosamine + H+ + HMA => UDP-3-O-(beta-hydroxymyristoyl)-N-acetylglucosamine + ACP  (cytosol)
   Genes: bin10.fa_assembly.RAST.CDS.3 and bin10.fa_assembly.RAST.CDS.303_mRNA and bin10.fa_assembly.RAST.CDS.3_mRNA and bin10.fa_assembly.RAST.CDS.303

2. UDP-3-O-[(3R)-3-hydroxymyristoyl]-N-acetylglucosamine amidohydrolase, EC 3.5.1.108
   H2O + UDP-3-O-(beta-hydroxymyristoyl)-N-acetylglucosamine <=> Acetate + UDP-3-O-(beta-hydroxymyristoyl)-D-glucosamine  (cytosol)
   Genes: bin10.fa_assembly.RAST.CDS.4 and bin10.fa_assembly.RAST.CDS.1633

3. (3R)-3-hydroxymyristoyl-[acyl-carrier protein]:UDP-3-O-[(3R)-3-hydroxymyristoyl]-alpha-D-glucosamine N-acetyltransferase, EC 2.3.1.191
   UDP-3-O-(beta-hydroxymyristoyl)-D-glucosamine + HMA => UDP-2,3-bis(3-hydroxytetradecanoyl)glucosamine + ACP  (cytosol)
   Genes: bin10.fa_assembly.RAST.CDS.5

4. UDP-2,3-bis(3-hydroxytetradecanoyl)glucosamine:2,3-bis-(3-hydroxytetradecanoyl)-alpha-D-glucosaminyl-1-phosphate 2,3-bis(3-hydroxytetradecanoyl)-glucosaminyltransferase, EC 2.4.1.182
   UDP-2,3-bis(3-hydroxytetradecanoyl)glucosamine + Lipid X <=> UDP + Lipid A disaccharide  (cytosol)
   Genes: bin10.fa_assembly.RAST.CDS.299_mRNA and bin10.fa_assembly.RAST.CDS.299

5. ATP:2,3,2',3'-tetrakis(3-hydroxytetradecanoyl)-D-glucosaminyl-beta-D-1,6-glucosaminyl-alpha-phosphate 4-O'-phosphotransferase, EC 2.7.1.130
   ATP + Lipid A disaccharide => ADP + H+ + Lipid IV(A)  (cytosol)
   Genes: bin10.fa_assembly.RAST.CDS.1713_mRNA and bin10.fa_assembly.RAST.CDS.1713

6. CMP-3-deoxy-D-manno-oct-2-ulosonate:lipid IVA 3-deoxy-D-manno-oct-2-ulosonate transferase, EC 2.4.99.12
   CMP-KDO + Lipid IV(A) => CMP + H+ + KDO-lipid IV(A)  (cytosol)

7. CMP-3-deoxy-D-manno-oct-2-ulosonate:(KDO)-lipid IVA 3-deoxy-D-manno-oct-2-ulosonate transferase, EC 2.4.99.13
   KDO-lipid IV(A) + CMP-KDO => CMP + H+ + kdo2-lipid iva  (cytosol)

8. Endotoxin Synthesis (lauroyl transferase), EC 2.3.1.-, 2.3.1.241
   kdo2-lipid iva + Dodecanoyl-ACP => Lauroyl-KDO2-lipid IV(A) + ACP  (cytosol)
   Genes: (bin10.fa_assembly.RAST.CDS.1606_mRNA and bin10.fa_assembly.RAST.CDS.1606) or bin10.fa_assembly.RAST.CDS.1606

9. UDP-2,3-bis[(3R)-3-hydroxymyristoyl]-alpha-D-glucosamine 2,3-bis[(3R)-3-hydroxymyristoyl]-beta-D-glucosaminyl 1-phosphate phosphohydrolase, EC 3.6.1.54
   H2O + UDP-2,3-bis(3-hydroxytetradecanoyl)glucosamine => 2 H+ + UMP + Lipid X  (cytosol)
   Genes: bin10.fa_assembly.RAST.CDS.287 and bin10.fa_assembly.RAST.CDS.287_mRNA

10. phosphoenolpyruvate:D-arabinose-5-phosphate C-(1-carboxyvinyl)transferase (phosphate-hydrolysing, 2-carboxy-2-oxoethyl-forming), EC 2.5.1.55, 4.1.2.16
   H2O + Phosphoenolpyruvate + D-Arabinose5-phosphate => 3-Deoxy-D-manno-octulosonate8-phosphate + Phosphate  (cytosol)

11. 3-Deoxy-D-manno-octulosonate-8-phosphate 8-phosphohydrolase, EC 3.1.3.45
   H2O + 3-Deoxy-D-manno-octulosonate8-phosphate => KDO + Phosphate  (cytosol)

12. CTP:3-deoxy-D-manno-octulosonate cytidylyltransferase, EC 2.7.7.38
   CTP + KDO => CMP-KDO + PPi + H+  (cytosol)

Genes: bin10.fa_assembly.RAST.CDS.1713_mRNA, bin10.fa_assembly.RAST.CDS.1713, bin10.fa_assembly.RAST.CDS.299_mRNA, bin10.fa_assembly.RAST.CDS.299, bin10.fa_assembly.RAST.CDS.5, bin10.fa_assembly.RAST.CDS.4, bin10.fa_assembly.RAST.CDS.1633, bin10.fa_assembly.RAST.CDS.1606_mRNA, bin10.fa_assembly.RAST.CDS.1606, bin10.fa_assembly.RAST.CDS.3, bin10.fa_assembly.RAST.CDS.303_mRNA, bin10.fa_assembly.RAST.CDS.3_mRNA, bin10.fa_assembly.RAST.CDS.303, bin10.fa_assembly.RAST.CDS.287, bin10.fa_assembly.RAST.CDS.287_mRNA